Transport, extracellular in an organism or community that the file does not name
Subsystem of sth (karynalysenko/systems_biology), a genome-scale metabolic model of an organism or community that the file does not name. It holds 25 reactions and 23 genes.
The model file names no subsystems; reactions are grouped by the subsystem or pathway that their identifiers have in BiGG, VMH, KEGG or MetaCyc, so a group may be only a fragment of its pathway.

reaction | equation | compartment | EC | gene rule | PMID
potassium transport in via proton symport | H [extracellular] + K [extracellular] <-> H [cytoplasm] + K [cytoplasm] | several | - | (CH8_0313 and CH8_0354) or (CH8_0314 and CH8_0353) | -
iron  III  transport | Fe3 [extracellular] -> Fe3 [cytoplasm] | several | - | CH8_1094 and CH8_1096 | -
Urea transport via facilitate diffusion | Urea [extracellular] <-> Urea [cytoplasm] | several | - | CH8_0329 | -
ammonia reversible transport | Ammoniu [extracellular] <-> Ammoniu [cytoplasm] | several | - | CH8_0553 | -
CO2 transporter via diffusion | CO2 [extracellular] <-> CO2 [cytoplasm] | several | - | - | -
Glycoaldehydye reversible transport | Glycolaldehyde [extracellular] <-> Glycolaldehyde [cytoplasm] | several | - | - | -
L-lactate reversible transport via proton symport | H [extracellular] + L Lactate [extracellular] <-> H [cytoplasm] + L Lactate [cytoplasm] | several | - | - | -
nicotinic acid transport via ECF system | ATP [cytoplasm] + H2O [cytoplasm] + Nicotinate [extracellular] -> ADP [cytoplasm] + H [cytoplasm] + Nicotinate [cytoplasm] + Phosphate [cytoplasm] | several | - | CH8_2141 and CH8_2142 and CH8_2143 and CH8_0965 | -
o2 transport (diffusion) | O2 [extracellular] <-> Superoxide [cytoplasm] | several | - | - | -
OxalateFormate antiporter | Formate [cytoplasm] + Oxalate [extracellular] <-> Formate [extracellular] + Oxalate [cytoplasm] | several | - | - | -
pantothenate transport via ECF system | ATP [cytoplasm] + H2O [cytoplasm] + R Pantothenate [extracellular] -> ADP [cytoplasm] + H [cytoplasm] + Phosphate [cytoplasm] + R Pantothenate [cytoplasm] | several | - | CH8_2141 and CH8_2142 and CH8_2143 and CH8_0875 | -
riboflavin transport via ECF system | ATP [cytoplasm] + H2O [cytoplasm] + Riboflavin [extracellular] -> ADP [cytoplasm] + H [cytoplasm] + Phosphate [cytoplasm] + Riboflavin [cytoplasm] | several | - | CH8_2141 and CH8_2142 and CH8_2143 and CH8_0316 | -
pyridoxal transport via ECF system | ATP [cytoplasm] + H2O [cytoplasm] + Pyridoxal [extracellular] -> ADP [cytoplasm] + H [cytoplasm] + Phosphate [cytoplasm] + Pyridoxal [cytoplasm] | several | - | CH8_2141 and CH8_2142 and CH8_2143 and (CH8_0156 or CH8_1363 or CH8_1365) | -
pyridoxin transport via ECF system | ATP [cytoplasm] + H2O [cytoplasm] + Pyridoxine [extracellular] -> ADP [cytoplasm] + H [cytoplasm] + Phosphate [cytoplasm] + Pyridoxine [cytoplasm] | several | - | CH8_2141 and CH8_2142 and CH8_2143 and (CH8_0156 or CH8_1363 or CH8_1365) | -
biotin transport via ECF system | ATP [cytoplasm] + Biotin [extracellular] + H2O [cytoplasm] -> ADP [cytoplasm] + Biotin [cytoplasm] + H [cytoplasm] + Phosphate [cytoplasm] | several | - | CH8_2141 and CH8_2142 and CH8_2143 and (CH8_0767 or CH8_1385) | -
Cob(1)alamin transport via ABC system | ATP [cytoplasm] + Cob(I)alamin [extracellular] + H2O [cytoplasm] -> ADP [cytoplasm] + Cob(I)alamin [cytoplasm] + H [cytoplasm] + Phosphate [cytoplasm] | several | 3.6.3.33 | CH8_2141 and CH8_2142 and CH8_2143 and CH8_0810 | -
H2O2 transporter via diffusion | Hydrogen peroxide [extracellular] <-> Hydrogen peroxide [cytoplasm] | several | - | - | -
guanine transport in via proton symport | Guanine [extracellular] + H [extracellular] -> Guanine [cytoplasm] + H [cytoplasm] | several | - | CH8_0375 | -
hypoxanthine transport in via proton symport | H [extracellular] + Hypoxanthine [extracellular] -> H [cytoplasm] + Hypoxanthine [cytoplasm] | several | - | CH8_0375 | -
sodium proton antiporter (H:NA is 1.5) | 3 H [extracellular] + 2 Sodiu [cytoplasm] <-> 3 H [cytoplasm] + 2 Sodiu [extracellular] | several | - | CH8_1738 | -
acetaldehyde reversible transport | acetaldehyde [extracellular] <-> Acetaldehyde [cytoplasm] | several | - | - | -
pyruvate transport via proton symport | H [extracellular] + pyruvate [extracellular] <-> H [cytoplasm] + Pyruvate [cytoplasm] | several | - | - | -
phenylpyruvate transport via proton symport | H [extracellular] + phenylpyruvate [extracellular] <-> H [cytoplasm] + Phenylpyruvate [cytoplasm] | several | - | - | -
D-glucose transport in via proton symport | D Glucose [cytoplasm] + H [cytoplasm] -> D Glucose [extracellular] + H [extracellular] | several | - | CH8_0938 | -
L-aspartate transport via proton symport | L Aspartate [extracellular] + H [extracellular] <-> L Aspartate [cytoplasm] + H [cytoplasm] | several | - | - | -